Bacillus_amyloliquefaciens_strain_ONU_553_SEED_model (emmamglass/reconstructor): Biotin metabolism
Organism: Bacillus amyloliquefaciens
3 reactions and 3 genes.
The model file names no subsystems; reactions are grouped by the subsystem or pathway that their identifiers have in BiGG, VMH, KEGG or MetaCyc, so a group may be only a fragment of its pathway.

1. 6-Carboxyhyxanoate:CoA ligase (AMP-forming) (rxn02296_c0), EC 6.2.1.14
   ATP + CoA + Pimelate -> PPi + AMP + H+ + Pimeloyl-CoA  (cytosol_0)
   Genes: fig|1390.556.peg.1927

2. 6 Carboxyhexanoyl CoA L alanine C carboxyhexanoyltransferase decarboxylating (rxn02297_c0), EC 2.3.1.47
   L-Alanine + H+ + Pimeloyl-CoA -> CoA + CO2 + 8-Amino-7-oxononanoate  (cytosol_0)
   Genes: fig|1390.556.peg.1925

3. S-Adenosyl-L-methionine:8-amino-7-oxononanoate aminotransferase (rxn02312_c0), EC 2.6.1.62
   S-Adenosyl-L-methionine + 8-Amino-7-oxononanoate <-> 7-8-Diaminononanoate + S-Adenosyl-4-methylthio-2-oxobutanoate  (cytosol_0)
   Genes: fig|1390.556.peg.1926